MEint3163Balanced (celawson87/reverseEcology), a genome-scale metabolic model of an organism or community that the file does not name: subsystems with one or two reactions (part 1 of 2)

Threonine degradation|Glycine Biosynthesis
1. L-Threonine acetaldehyde-lyase (rxn00541), EC 4.1.2.5
   L-Threonine ⇌ Acetaldehyde + Glycine  (cytoplasm)
   Genes: kb|g.236116.CDS.1770 or kb|g.236116.CDS.356

Sulfate assimilation|Methionine Biosynthesis
1. O-Acetyl-L-homoserine acetate-lyase (adding methanethiol) (rxn06078), EC 2.5.1.49
   O-Acetyl-L-homoserine + H2S2O3 + trdrd → trdox + Homocysteine + Sulfite + Acetate  (cytoplasm)
   Genes: kb|g.236116.CDS.1175
2. O-Acetyl-L-homoserine acetate-lyase (adding methanethiol) (rxn00952), EC 2.5.1.49, 4.2.99.8, 4.2.99.10
   O-Acetyl-L-homoserine + H2S → Homocysteine + Acetate + H+  (cytoplasm)
   Genes: kb|g.236116.CDS.1175

Dehydrogenase complexes|Protein degradation
1. aminopeptidase (rxn12636)
   H+ + H2O + met-L-ala-L ⇌ L-Methionine + L-Alanine  (cytoplasm)
   Genes: kb|g.236116.CDS.954 or kb|g.236116.CDS.839 or kb|g.236116.CDS.35 or kb|g.236116.CDS.187

Lactose and Galactose Uptake and Utilization|Galactosylceramide and Sulfatide metabolism
1. Lactose galactohydrolase (rxn00816), EC 3.2.1.108, 3.2.1.23
   H2O + LACT ⇌ D-Glucose + Galactose  (cytoplasm)
   Genes: kb|g.236116.CDS.795

Glyoxylate bypass
1. (S)-malate:NAD+ oxidoreductase (rxn00248), EC 1.1.1.37
   NAD + L-Malate ⇌ H+ + NADH + Oxaloacetate  (cytoplasm)
   Genes: kb|g.236116.CDS.754

riboflavin to FAD|Riboflavin, FMN and FAD metabolism
1. 6,7-Dimethyl-8-(1-D-ribityl)lumazine:6,7-dimethyl-8-(1-D-ribityl) (rxn00048), EC 2.5.1.9
   2 6-7-Dimethyl-8--1-D-ribityllumazine → 4--1-D-Ribitylamino-5-aminouracil + Riboflavin  (cytoplasm)
   Genes: kb|g.236116.CDS.149

Nonmevalonate Branch of Isoprenoid Biosynthesis|Pyridoxin (Vitamin B6) Biosynthesis|Isoprenoid Biosynthesis
1. 1-Deoxy-D-xylulose-5-phosphate pyruvate-lyase (carboxylating) (rxn03909), EC 2.2.1.7
   H+ + Glyceraldehyde3-phosphate + Pyruvate → 1-deoxy-D-xylulose5-phosphate + CO2  (cytoplasm)
   Genes: kb|g.236116.CDS.304

Dehydrogenase complexes|Glycolysis and Gluconeogenesis, including Archaeal enzymes|Glycolysis and Gluconeogenesis|Entner-Doudoroff Pathway|Serine-glyoxylate cycle
1. 2-Phospho-D-glycerate hydro-lyase (rxn00459), EC 4.2.1.11
   2-Phospho-D-glycerate ⇌ H2O + Phosphoenolpyruvate  (cytoplasm)
   Genes: kb|g.236116.CDS.655

Acid resistance mechanisms|Polyamine Metabolism|Arginine and Ornithine Degradation
1. L-Arginine carboxy-lyase (rxn00405), EC 4.1.1.19
   L-Arginine + H+ → CO2 + Agmatine  (cytoplasm)
   Genes: kb|g.236116.CDS.452
2. L-Lysine carboxy-lyase (rxn00322), EC 4.1.1.18
   H+ + L-Lysine → CO2 + Cadaverine  (cytoplasm)
   Genes: kb|g.236116.CDS.452

Proline Synthesis|A Hypothetical Protein Related to Proline Metabolism|Proline, 4-hydroxyproline uptake and utilization
1. L-Proline:NAD+ 5-oxidoreductase (rxn00929), EC 1.5.1.2
   NAD + L-Proline ⇌ H+ + NADH + 1-Pyrroline-5-carboxylate  (cytoplasm)
   Genes: kb|g.236116.CDS.1087
2. L-Proline:NADP+ 5-oxidoreductase (rxn00931), EC 1.5.1.2
   NADP + L-Proline ⇌ H+ + NADPH + 1-Pyrroline-5-carboxylate  (cytoplasm)
   Genes: kb|g.236116.CDS.1087

Glycine and Serine Utilization|Serine Biosynthesis|Pyridoxin (Vitamin B6) Biosynthesis
1. 3-Phospho-D-glycerate:NAD+ 2-oxidoreductase (rxn01101), EC 1.1.1.95
   NAD + 3-Phosphoglycerate ⇌ H+ + NADH + 3-Phosphonooxypyruvate  (cytoplasm)
   Genes: kb|g.236116.CDS.1430

LOcore oligosaccharide biosynthesis|linker unit-arabinogalactan synthesis
1. UDP-D-galactopyranose furanomutase (rxn00358), EC 5.4.99.9
   UDP-galactose ⇌ UDP-D-galacto-1,4-furanose  (cytoplasm)
   Genes: kb|g.236116.CDS.39

High affinity phosphate transporter and control of PHO regulon|P uptake (cyanobacteria)|Phosphate metabolism
1. Orthophosphate-ABC transport (rxn05145), EC 3.6.3.27, 3.A.1.7.-, 7.3.2.1
   H2O [cytoplasm] + ATP [cytoplasm] + Phosphate [extracellular] ⇌ H+ [cytoplasm] + 2 Phosphate [cytoplasm] + ADP [cytoplasm]
   Genes: kb|g.236116.CDS.623 and kb|g.236116.CDS.621 and kb|g.236116.CDS.622 and kb|g.236116.CDS.624

Peptidoglycan Biosynthesis|Type IV pilus|Peptidoglycan Biosynthesis 2
1. Peptidoglycan subunit synthesis (rxn10199)
   Peptidoglycan polymer (n-1 subunits) + Undecaprenyl-diphospho-N-acetylmuramoyl--N-acetylglucosamine-L-ala-D-glu-meso-2-6-diaminopimeloyl-D-ala-D-ala ⇌ Bactoprenyl diphosphate + Peptidoglycan polymer (n subunits)  (cytoplasm)
   Genes: kb|g.236116.CDS.566

Cysteine Biosynthesis
1. O3-Acetyl-L-serine acetate-lyase (adding hydrogen sulfide) (rxn00649), EC 2.5.1.47, 2.5.1.65, 4.2.99.8
   H2S + O-Acetyl-L-serine → Acetate + H+ + L-Cysteine  (cytoplasm)
   Genes: kb|g.236116.CDS.78 or kb|g.236116.CDS.72

Inositol catabolism|Isobutyryl-CoA to Propionyl-CoA Module|Branched chain amino acid degradation regulons|Valine degradation
1. 2-Methyl-3-oxopropanoate:NAD+ oxidoreductase (CoA-propanoylating) (rxn00671), EC 1.2.1.27
   CoA + NAD + 3-Oxo-2-methylpropanoate ⇌ NADH + CO2 + Propionyl-CoA  (cytoplasm)
   Genes: kb|g.236116.CDS.208

Respiratory Complex I
1. NADH dehydrogenase (ubiquinone-8 & 3.5 protons) (rxn10122), EC 1.6.5.3
   4.5 H+ [cytoplasm] + NADH [cytoplasm] + Ubiquinone-8 [cytoplasm] ⇌ NAD [cytoplasm] + 3.5 H+ [extracellular] + Ubiquinol-8 [cytoplasm]
   Genes: (kb|g.236116.CDS.469 or kb|g.236116.CDS.1678) and kb|g.236116.CDS.481 and (kb|g.236116.CDS.470 or kb|g.236116.CDS.1677) and kb|g.236116.CDS.479 and (kb|g.236116.CDS.1672 or kb|g.236116.CDS.1064) and (kb|g.236116.CDS.1675 or kb|g.236116.CDS.472) and (kb|g.236116.CDS.1669 or kb|g.236116.CDS.475 or kb|g.236116.CDS.1067) and (kb|g.236116.CDS.1676 or kb|g.236116.CDS.471) and kb|g.236116.CDS.480 and (kb|g.236116.CDS.1673 or kb|g.236116.CDS.1063) and (kb|g.236116.CDS.1062 or kb|g.236116.CDS.1674) and (kb|g.236116.CDS.1066 or kb|g.236116.CDS.1670 or kb|g.236116.CDS.474) and kb|g.236116.CDS.476 and (kb|g.236116.CDS.473 or kb|g.236116.CDS.1671 or kb|g.236116.CDS.1065)

Glutamine, Glutamate, Aspartate and Asparagine Biosynthesis
1. L-Glutamate:ammonia ligase (ADP-forming) (rxn00187), EC 6.3.1.2
   ATP + NH3 + L-Glutamate → H+ + Phosphate + ADP + L-Glutamine  (cytoplasm)
   Genes: kb|g.236116.CDS.1097 or kb|g.236116.CDS.1096

Branched-Chain Amino Acid Biosynthesis
1. L-threonine ammonia-lyase (rxn00737), EC 4.3.1.19
   L-Threonine → NH3 + 2-Oxobutyrate  (cytoplasm)
   Genes: kb|g.236116.CDS.478

Calvin-Benson cycle|Pentose phosphate pathway
1. Sedoheptulose-7-phosphate:D-glyceraldehyde-3-phosphate (rxn01200), EC 2.2.1.1
   Glyceraldehyde3-phosphate + Sedoheptulose7-phosphate ⇌ D-Xylulose5-phosphate + ribose-5-phosphate  (cytoplasm)
   Genes: kb|g.236116.CDS.1739
2. D-Fructose 6-phosphate:D-glyceraldehyde-3-phosphate glycolaldehyde (rxn00785), EC 2.2.1.1
   Glyceraldehyde3-phosphate + D-fructose-6-phosphate ⇌ D-Xylulose5-phosphate + D-Erythrose4-phosphate  (cytoplasm)
   Genes: kb|g.236116.CDS.1739

Ubiquinone Menaquinone-cytochrome c reductase complexes
1. cytochrome-c reductase (menaquinol 7: 3 protons) (rxn10044), EC 1.10.2.2, 1.10.2.2
   H+ [cytoplasm] + mql7 [cytoplasm] + 2 Cytochrome c3+ [cytoplasm] ⇌ 3 H+ [extracellular] + 2 Cytochrome c2+ [cytoplasm] + Menaquinone 7 [cytoplasm]
   Genes: kb|g.236116.CDS.1073 and unknown genes

Peptidoglycan Biosynthesis|Poly-gamma-glutamate biosynthesis|Peptidoglycan Biosynthesis 2|Glutamine, Glutamate, Aspartate and Asparagine Biosynthesis
1. L-Glutamate racemase (rxn00193), EC 5.1.1.3
   L-Glutamate ⇌ D-Glutamate  (cytoplasm)
   Genes: kb|g.236116.CDS.74

Methylglyoxal Metabolism|Glutathione: Non-redox reactions
1. (R)-S-Lactoylglutathione methylglyoxal-lyase (isomerizing) (rxn01834), EC 4.4.1.5
   (R)-S-Lactoylglutathione ⇌ GSH + 2-Oxopropanal  (cytoplasm)
   Genes: kb|g.236116.CDS.320
2. Glycerone-phosphate phospho-lyase (rxn00748), EC 4.2.3.3
   Glycerone-phosphate → H+ + Phosphate + 2-Oxopropanal  (cytoplasm)
   Genes: kb|g.236116.CDS.860

Glycine and Serine Utilization|Glycine cleavage system|Photorespiration (oxidative C2 cycle)
1. dihydrolipoylprotein:NAD+ oxidoreductase (rxn06493), EC 1.8.1.4
   NAD + Dihydrolipolprotein ⇌ H+ + NADH + Lipoylprotein  (cytoplasm)
   Genes: (kb|g.236116.CDS.367 and unknown genes or (kb|g.236116.CDS.367 and kb|g.236116.CDS.360)
2. glycine:lipoylprotein oxidoreductase (decarboxylating and (rxn06377), EC 1.4.4.2
   Glycine + H+ + Lipoylprotein → CO2 + S-Aminomethyldihydrolipoylprotein  (cytoplasm)
   Genes: kb|g.236116.CDS.360

De Novo Pyrimidine Synthesis
1. Carbamoyl-phosphate:L-aspartate carbamoyltransferase (rxn01018), EC 2.1.3.2
   L-Aspartate + Carbamoylphosphate → 2 H+ + Phosphate + N-Carbamoyl-L-aspartate  (cytoplasm)
   Genes: kb|g.236116.CDS.950

YgfZ|Histidine Biosynthesis|Zinc regulated enzymes
1. Phosphoribosyl-ATP pyrophosphohydrolase (rxn02834), EC 3.6.1.31
   H2O + Phosphoribosyl-ATP → PPi + Phosphoribosyl-AMP  (cytoplasm)
   Genes: unknown gene and kb|g.236116.CDS.1730
2. 1-(5-phospho-D-ribosyl)-AMP 1,6-hydrolase (rxn02835), EC 3.5.4.19
   H2O + Phosphoribosyl-AMP ⇌ phosphoribosylformiminoaicar-phosphate  (cytoplasm)
   Genes: unknown gene and kb|g.236116.CDS.1730

Alanine biosynthesis|YgfZ|tRNA modification Bacteria|mcm5s2U biosynthesis in tRNA|Flavohaemoglobin|mnm5U34 biosynthesis bacteria|Fe-cluster assembly|tRNA modification yeast cytoplasmic|tRNA modification Archaea
1. thiazole phosphate synthesis (rxn09310)
   ATP + 1-deoxy-D-xylulose5-phosphate + L-Cysteine + L-Tyrosine → PPi + H2O + L-Alanine + CO2 + 4-Hydroxy-benzylalcohol + AMP + 4-Methyl-5--2-phosphoethyl-thiazole  (cytoplasm)
   Genes: kb|g.236116.CDS.38 and unknown gene and kb|g.236116.CDS.1568 and unknown genes

Histidine Biosynthesis|Tryptophan synthesis
1. N-(5'-Phospho-D-ribosylformimino)-5-amino-1- (rxn03175), EC 5.3.1.16
   phosphoribosylformiminoaicar-phosphate ⇌ phosphoribulosylformimino-AICAR-phosphate  (cytoplasm)
   Genes: kb|g.236116.CDS.1734

Hexitol degradation|Calvin-Benson cycle|Formaldehyde assimilation: Ribulose monophosphate pathway|Glycolysis and Gluconeogenesis
1. D-Fructose-1,6-bisphosphate D-glyceraldehyde-3-phosphate-lyase (rxn00786), EC 4.1.2.13
   D-fructose-1,6-bisphosphate ⇌ Glyceraldehyde3-phosphate + Glycerone-phosphate  (cytoplasm)
   Genes: kb|g.236116.CDS.1415
2. Sedoheptulose 1,7-bisphosphate D-glyceraldehyde-3-phosphate-lyase (rxn01334), EC 4.1.2.13
   Sedoheptulose 1,7-bisphosphate ⇌ D-Erythrose4-phosphate + Glycerone-phosphate  (cytoplasm)
   Genes: kb|g.236116.CDS.1415

Inorganic Sulfur Assimilation|Sulfate assimilation
1. ATP:sulfate adenylyltransferase (rxn00379), EC 2.7.7.4
   H+ + ATP + Sulfate ⇌ PPi + APS  (cytoplasm)
   Genes: kb|g.236116.CDS.384 or kb|g.236116.CDS.385

Methionine Biosynthesis|Cysteine Biosynthesis
1. cysteine synthase (Thiosulfate) (rxn05733), EC 4.2.99.8, 2.5.1.47, 2.5.1.49
   H2S2O3 + trdrd + O-Acetyl-L-serine → trdox + Sulfite + Acetate + L-Cysteine  (cytoplasm)
   Genes: kb|g.236116.CDS.78 or kb|g.236116.CDS.72

Selenocysteine metabolism|tRNA modification Bacteria
1. ATP:selenide, water phosphotransferase (rxn02569), EC 2.7.9.3
   H2O + ATP + Selenide ⇌ 2 H+ + Phosphate + AMP + Selenophosphate  (cytoplasm)
   Genes: kb|g.236116.CDS.1000

Creatine and Creatinine Degradation|pyrimidine conversions
1. Cytosine aminohydrolase (rxn00717), EC 3.5.4.1
   H+ + H2O + Cytosine → NH3 + Uracil  (cytoplasm)
   Genes: kb|g.236116.CDS.1495
2. 5-Methylcytosine aminohydrolase (rxn01025), EC 3.5.4.1
   H+ + H2O + 5-Methylcytosine → NH3 + Thymine  (cytoplasm)
   Genes: kb|g.236116.CDS.1495

YgfZ|Methionine Biosynthesis|5-FCL-like protein|Acetyl-CoA pathway of CO2 fixation|One-carbon metabolism by tetrahydropterines|Serine-glyoxylate cycle
1. 5-methyltetrahydrofolate:NADP+ oxidoreductase (rxn00910), EC 1.5.1.20, 1.7.99.5
   NADP + 5-Methyltetrahydrofolate ⇌ H+ + NADPH + 5-10-Methylenetetrahydrofolate  (cytoplasm)
   Genes: kb|g.236116.CDS.752
2. 5-methyltetrahydrofolate:NAD+ oxidoreductase (rxn04954), EC 1.5.1.20
   NAD + 5-Methyltetrahydrofolate ⇌ H+ + NADH + 5-10-Methylenetetrahydrofolate  (cytoplasm)
   Genes: kb|g.236116.CDS.752

Riboflavin, FMN and FAD metabolism
1. 5-amino-6-(5-phosphoribitylamino)uracil:NADP+ 1'-oxidoreductase (rxn02474), EC 1.1.1.193
   NADP + 5-Amino-6--5-phosphoribitylaminouracil ⇌ H+ + NADPH + 5-Amino-6--5-phosphoribosylaminouracil  (cytoplasm)
   Genes: kb|g.236116.CDS.1332
2. 2,5-Diamino-6-hydroxy-4-(5-phosphoribosylamino)-pyrimidine (rxn02475), EC 3.5.4.26
   H+ + H2O + 2,5-Diamino-6-(5'-phosphoribosylamino)-4-pyrimidineone → NH3 + 5-Amino-6--5-phosphoribosylaminouracil  (cytoplasm)
   Genes: kb|g.236116.CDS.1332 and kb|g.236116.CDS.1332

Threonine and Homoserine Biosynthesis
1. O-Phospho-L-homoserine phospho-lyase (adding water) (rxn01069), EC 4.2.3.1, 4.2.99.2
   H2O + O-Phospho-L-homoserine → L-Threonine + H+ + Phosphate  (cytoplasm)
   Genes: kb|g.236116.CDS.44
2. O-Phospho-4-hydroxy-L-threonine phospho-lyase (adding water) (rxn03446), EC 4.2.3.1
   H2O + 4-(Phosphonooxy)-threonine → H+ + Phosphate + 4-Hydroxy-L-threonine  (cytoplasm)
   Genes: kb|g.236116.CDS.44

UDP-N-acetylmuramate from Fructose-6-phosphate Biosynthesis|Formaldehyde assimilation: Ribulose monophosphate pathway|Sialic Acid Metabolism
1. L-Glutamine:D-fructose-6-phosphate aminotransferase (hexose (rxn00555), EC 2.6.1.16
   D-fructose-6-phosphate + L-Glutamine ⇌ L-Glutamate + D-Glucosamine phosphate  (cytoplasm)
   Genes: kb|g.236116.CDS.1689

Threonine and Homoserine Biosynthesis|Phenylalanine synthesis|Proline, 4-hydroxyproline uptake and utilization|Aminotransferases:Aromatic Pathway and More, A work in progress|Glutamine, Glutamate, Aspartate and Asparagine Biosynthesis
1. L-Aspartate:2-oxoglutarate aminotransferase (rxn00260), EC 2.6.1.1
   L-Aspartate + 2-Oxoglutarate ⇌ Oxaloacetate + L-Glutamate  (cytoplasm)
   Genes: kb|g.236116.CDS.1563
2. 4-Hydroxy-L-glutamate:2-oxoglutarate aminotransferase (rxn02339), EC 2.6.1.23, 2.6.1.1
   2-Oxoglutarate + 4-Hydroxy-L-glutamate ⇌ L-Glutamate + 4-Hydroxy-2-oxoglutarate  (cytoplasm)
   Genes: kb|g.236116.CDS.1563

De Novo Purine Biosynthesis
1. 10-Formyltetrahydrofolate:5'-phosphoribosyl-5-amino-4- (rxn03137), EC 2.1.2.3
   10-Formyltetrahydrofolate + AICAR ⇌ Tetrahydrofolate + FAICAR  (cytoplasm)
   Genes: kb|g.236116.CDS.751 and kb|g.236116.CDS.751
2. IMP 1,2-hydrolase (decyclizing) (rxn00832), EC 3.5.4.10
   H2O + IMP ⇌ FAICAR  (cytoplasm)
   Genes: kb|g.236116.CDS.751 and kb|g.236116.CDS.751

Folate Biosynthesis|Folate Biosynthesis (Phoenix Copy)|5-FCL-like protein|One-carbon metabolism by tetrahydropterines|Serine-glyoxylate cycle
1. Formate:tetrahydrofolate ligase (ADP-forming) (rxn00690), EC 3.5.4.9, 6.3.4.3
   ATP + Tetrahydrofolate + Formate ⇌ Phosphate + ADP + 10-Formyltetrahydrofolate  (cytoplasm)
   Genes: kb|g.236116.CDS.206
2. 5,10-Methenyltetrahydrofolate 5-hydrolase(decyclizing) (rxn01211), EC 3.5.4.9, 6.3.4.3
   H2O + 5-10-Methenyltetrahydrofolate ⇌ H+ + 10-Formyltetrahydrofolate  (cytoplasm)
   Genes: (kb|g.236116.CDS.1169 and kb|g.236116.CDS.1169) or kb|g.236116.CDS.206

Lactose and Galactose Uptake and Utilization
1. ATP:D-galactose 1-phosphotransferase (rxn00808), EC 2.7.1.6
   ATP + Galactose ⇌ ADP + D-Galactose 1-phosphate  (cytoplasm)
   Genes: kb|g.236116.CDS.336
2. UTP:alpha-D-hexose-1-phosphate uridylyltransferase (rxn00355), EC 2.7.7.10
   UTP + D-Galactose 1-phosphate ⇌ PPi + UDP-galactose  (cytoplasm)
   Genes: kb|g.236116.CDS.1570

Methylglyoxal Metabolism|Glutathione-regulated potassium-efflux system and associated functions|Cobalt-zinc-cadmium resistance|Glutathione: Non-redox reactions
1. S-(2-Hydroxyacyl)glutathione hydrolase (rxn01274), EC 3.1.2.6
   H2O + (R)-S-Lactoylglutathione → H+ + GSH + D-Lactate  (cytoplasm)
   Genes: kb|g.236116.CDS.1603

NAD and NADP cofactor biosynthesis global|NAD regulation
1. ATP:nicotinamide-nucleotide adenylyltransferase (rxn02155), EC 2.7.7.1, 2.7.7.18
   ATP + Nicotinate ribonucleotide ⇌ PPi + Deamido-NAD  (cytoplasm)
   Genes: kb|g.236116.CDS.168
2. Deamino-NAD+:ammonia ligase (AMP-forming) (rxn00138), EC 6.3.1.5
   ATP + NH3 + Deamido-NAD → NAD + PPi + AMP  (cytoplasm)
   Genes: kb|g.236116.CDS.1095

Peptidoglycan Biosynthesis|UDP-N-acetylmuramate from Fructose-6-phosphate Biosynthesis|Peptidoglycan Biosynthesis 2
1. Phosphoenolpyruvate:UDP-N-acetyl-D-glucosamine (rxn00461), EC 2.5.1.7
   Phosphoenolpyruvate + UDP-N-acetylglucosamine ⇌ H+ + Phosphate + UDP-N-acetylglucosamine enolpyruvate  (cytoplasm)
   Genes: kb|g.236116.CDS.1578

Alanine biosynthesis|Pyruvate Alanine Serine Interconversions
1. L-Alanine racemase (rxn00283), EC 5.1.1.1
   L-Alanine ⇌ D-Alanine  (cytoplasm)
   Genes: kb|g.236116.CDS.1686

Protein Acetylation and Deacetylation in Bacteria|Methylcitrate cycle|Propionate-CoA to Succinate Module
1. Propanoate:CoA ligase (ADP-forming) (rxn00669), EC 6.2.1.13
   CoA + ATP + Propionate ⇌ Phosphate + ADP + Propionyl-CoA  (cytoplasm)
   Genes: unknown gene and (kb|g.236116.CDS.483 or kb|g.236116.CDS.868)

Folate Biosynthesis|Folate Biosynthesis (Phoenix Copy)|Pentose phosphate pathway
1. Sedoheptulose-7-phosphate:D-glyceraldehyde-3-phosphate (rxn01333), EC 2.2.1.2
   Glyceraldehyde3-phosphate + Sedoheptulose7-phosphate ⇌ D-fructose-6-phosphate + D-Erythrose4-phosphate  (cytoplasm)
   Genes: kb|g.236116.CDS.1738

Hydantoin metabolism|Pyrimidine utilization
1. 5,6-Dihydrouracil amidohydrolase (rxn01626), EC 3.5.2.2
   H2O + Hydrouracil → H+ + 3-Ureidopropanoate  (cytoplasm)
   Genes: kb|g.236116.CDS.209
2. 5,6-Dihydrothymine amidohydrolase (rxn02190), EC 3.5.2.2
   H2O + Dihydrothymine → H+ + 3-Ureidoisobutyrate  (cytoplasm)
   Genes: kb|g.236116.CDS.209

Stringent Response, (p)ppGpp metabolism
1. ATP:GTP 3'-pyrophosphotransferase (rxn00303), EC 2.7.6.5
   ATP + GTP ⇌ AMP + Guanosine 5'-triphosphate,3'-diphosphate  (cytoplasm)
   Genes: kb|g.236116.CDS.968

Methionine Biosynthesis|Carbon monoxide induced hydrogenase
1. 5-Methyltetrahydrofolate:L-homocysteine S-methyltransferase (rxn00693), EC 2.1.1.13, 2.1.1.14
   Homocysteine + 5-Methyltetrahydrofolate ⇌ L-Methionine + Tetrahydrofolate  (cytoplasm)
   Genes: kb|g.236116.CDS.33

Calvin-Benson cycle|2-phosphoglycolate salvage|Pentose phosphate pathway
1. D-Ribulose-5-phosphate 3-epimerase (rxn01116), EC 5.1.3.1
   D-Ribulose5-phosphate ⇌ D-Xylulose5-phosphate  (cytoplasm)
   Genes: kb|g.236116.CDS.418

Polyamine Metabolism|Arginine and Ornithine Degradation
1. L-Ornithine carboxy-lyase (rxn00470), EC 4.1.1.17
   H+ + Ornithine → CO2 + Putrescine  (cytoplasm)
   Genes: kb|g.236116.CDS.452

Common Pathway For Synthesis of Aromatic Compounds (DAHP synthase to chorismate)|Chorismate Synthesis|Quinate degradation
1. 3-Dehydroquinate hydro-lyase (rxn02213), EC 4.2.1.10
   5-Dehydroquinate → H2O + 3-Dehydroshikimate  (cytoplasm)
   Genes: kb|g.236116.CDS.955

Polyprenyl Diphosphate Biosynthesis|Isoprenoid Biosynthesis
1. Farnesyl diphosphate:Isopentenyl diphosphate farnesyl transferase (rxn03843), EC 2.5.1.-
   Isopentenyldiphosphate + Farnesyldiphosphate → PPi + trans,trans,cis-Geranylgeranyl diphosphate  (cytoplasm)
   Genes: kb|g.236116.CDS.1538
2. di-trans,poly-cis-Decaprenyl-diphosphate:isopentenyl-diphosphate (rxn04308), EC 2.5.1.31
   7 Isopentenyldiphosphate + trans,trans,cis-Geranylgeranyl diphosphate → 7 PPi + Bactoprenyl diphosphate  (cytoplasm)
   Genes: kb|g.236116.CDS.1538

Folate Biosynthesis|Folate Biosynthesis (Phoenix Copy)|Nucleoside triphosphate pyrophosphohydrolase MazG
1. dUTP nucleotidohydrolase (rxn01519), EC 3.6.1.19, 3.6.1.23
   H2O + dUTP → PPi + dUMP  (cytoplasm)
   Genes: kb|g.236116.CDS.513

Experimental tye|Zinc regulated enzymes|Heme and Siroheme Biosynthesis
1. 5-Aminolevulinate hydro-lyase(adding 5-aminolevulinate and (rxn00029), EC 4.2.1.24
   2 5-Aminolevulinate → H+ + 2 H2O + Porphobilinogen  (cytoplasm)
   Genes: kb|g.236116.CDS.1080

Histidine Degradation
1. 5-Formiminotetrahydrofolate:L-glutamate N-formiminotransferase (rxn01641), EC 2.1.2.5
   L-Glutamate + 5-Formiminotetrahydrofolate ⇌ Tetrahydrofolate + N-Formimino-L-glutamate  (cytoplasm)
   Genes: kb|g.236116.CDS.780

Pyridoxin (Vitamin B6) Biosynthesis
1. Pyridoxamine-5'-phosphate:oxygen oxidoreductase (deaminating) (rxn00208), EC 1.4.3.5
   H2O + O2 + Pyridoxamine phosphate → NH3 + Pyridoxal phosphate + H2O2  (cytoplasm)
   Genes: kb|g.236116.CDS.522
2. Pyridoxine 5-phosphate:oxygen oxidoreductase (deaminating) (rxn00209), EC 1.4.3.5
   O2 + Pyridoxine phosphate → Pyridoxal phosphate + H2O2  (cytoplasm)
   Genes: kb|g.236116.CDS.522

Terminal cytochrome C oxidases|Terminal cytochrome C oxidases copy
1. cytochrome-c oxidase (H+/e- = 2) (rxn10043), EC 1.9.3.1, 1.9.3.1
   6 H+ [cytoplasm] + 0.5 O2 [cytoplasm] + 2 Cytochrome c2+ [cytoplasm] ⇌ H2O [cytoplasm] + 4 H+ [extracellular] + 2 Cytochrome c3+ [cytoplasm]
   Genes: unknown gene and kb|g.236116.CDS.1818 and kb|g.236116.CDS.1817 and kb|g.236116.CDS.1816
2. Ferrocytochrome-c:oxygen oxidoreductase (rxn00058), EC 1.9.3.1
   4 H+ + O2 + 4 Cytochrome c2+ ⇌ 2 H2O + 4 Cytochrome c3+  (cytoplasm)
   Genes: kb|g.236116.CDS.1816 or kb|g.236116.CDS.1817 or kb|g.236116.CDS.1818

Pyruvate metabolism I: anaplerotic reactions, PEP
1. (S)-Malate:NADP+ oxidoreductase(oxaloacetate-decarboxylating) (rxn00161), EC 1.1.1.38, 1.1.1.39, 1.1.1.40, 4.1.1.3
   L-Malate + NADP → NADPH + Pyruvate + CO2  (cytoplasm)
   Genes: kb|g.236116.CDS.1200
2. GTP:oxaloacetate carboxy-lyase (transphosphorylating) (rxn00305), EC 4.1.1.32
   H+ + Oxaloacetate + GTP → CO2 + Phosphoenolpyruvate + GDP  (cytoplasm)
   Genes: kb|g.236116.CDS.9

Glutamine, Glutamate, Aspartate and Asparagine Biosynthesis|Ammonia assimilation
1. L-Glutamate:NADP+ oxidoreductase (transaminating) (rxn00085), EC 1.4.1.13
   NADP + 2 L-Glutamate ⇌ H+ + NADPH + L-Glutamine + 2-Oxoglutarate  (cytoplasm)
   Genes: kb|g.236116.CDS.46 and (kb|g.236116.CDS.873 or kb|g.236116.CDS.45)

N-linked Glycosylation in Bacteria|Lactose and Galactose Uptake and Utilization|Lacto-N-Biose I and Galacto-N-Biose Metabolic Pathway|Rhamnose containing glycans|linker unit-arabinogalactan synthesis
1. UDP-N-acetyl-D-glucosamine 4-epimerase (rxn00295), EC 5.1.3.7
   UDP-N-acetylglucosamine ⇌ UDP-N-acetyl-D-galactosamine  (cytoplasm)
   Genes: kb|g.236116.CDS.447 or kb|g.236116.CDS.256 or kb|g.236116.CDS.1015
2. UDPglucose 4-epimerase (rxn00214), EC 5.1.3.2
   UDP-glucose ⇌ UDP-galactose  (cytoplasm)
   Genes: kb|g.236116.CDS.447 or kb|g.236116.CDS.256 or kb|g.236116.CDS.1015

Taurine Utilization|Alkanesulfonate assimilation
1. Taurine, 2-oxoglutarate:O2 oxidoreductase (sulfite-forming) (rxn03630), EC 1.14.11.17
   O2 + 2-Oxoglutarate + Taurine → Sulfite + Succinate + CO2 + Aminoacetaldehyde  (cytoplasm)
   Genes: kb|g.236116.CDS.197

Glycerolipid and Glycerophospholipid Metabolism in Bacteria|Glutaredoxins|Glycerol and Glycerol-3-phosphate Uptake and Utilization
1. sn-Glycerol-3-phosphate:NADP+ 2-oxidoreductase (rxn00612), EC 1.1.1.261, 1.1.1.94
   NADP + Glycerol-3-phosphate ⇌ H+ + NADPH + Glycerone-phosphate  (cytoplasm)
   Genes: kb|g.236116.CDS.998
2. sn-Glycerol-3-phosphate:NAD+ 2-oxidoreductase (rxn00611), EC 1.1.1.8, 1.1.1.94, 1.1.1.261
   NAD + Glycerol-3-phosphate ⇌ H+ + NADH + Glycerone-phosphate  (cytoplasm)
   Genes: kb|g.236116.CDS.998